One subsystem of 2420310.3 (emmamglass/Bacterial_Pathogens_GENRE_Database), a genome-scale metabolic model of Streptococcus sp. FDAARGOS_522: 3 reactions and 2 genes.
The model file names no subsystems; reactions are grouped by the subsystem or pathway that their identifiers have in BiGG, VMH, KEGG or MetaCyc, so a group may be only a fragment of its pathway.
Identifiers like caph:CGC49_06600 are KEGG genes, often of other species, which seem to stand in for this genome's matching genes.

reaction | equation | compartment | EC | gene rule | PMID
rxn07804 | Trinitrotoluene + 2 NADPH + 2 H+ <-> 4-Hydroxylamino-2,6-dinitrotoluene + H2O + 2 NADP | cytosol | 1.-.-.- | caph:CGC49_06600 or grs:C7S20_18170 | -
rxn07807 | 2 NADH + 2 H+ + Trinitrotoluene <-> H2O + 2 NAD + 4-Hydroxylamino-2,6-dinitrotoluene | cytosol | 1.-.-.- | caph:CGC49_06600 or grs:C7S20_18170 | -
rxn07832 | 2 NADH + 2 H+ + Trinitrotoluene <-> 2-Hydroxylamino-4,6-dinitrotoluene + H2O + 2 NAD | cytosol | 1.-.-.- | caph:CGC49_06600 or grs:C7S20_18170 | -

Genes: caph:CGC49_06600, grs:C7S20_18170

Subsystem: Nitrotoluene degradation